16bestgem Thalassiosira pseudonana: L-lysine biosynthesis II
Organism: Thalassiosira pseudonana
6 reactions and 13 genes.

reaction | equation | compartment | EC | gene rule | PMID
ASPARTATE-SEMIALDEHYDE-DEHYDROGENASE-RXN: aspartate-semialdehyde dehydrogenase | L-aspartate 4-semialdehyde + phosphate + NADP+ <=> L-aspartyl-4-phosphate + NADPH + H+ | cytosol | - | THAPSDRAFT_32577 | -
ASPARTATEKIN-RXN: bifunctional aspartokinase/homoserine dehydrogenase | L-aspartate + ATP => L-aspartyl-4-phosphate + ADP | cytosol | - | (THAPSDRAFT_269371) or (THAPSDRAFT_5630) or (THAPSDRAFT_bd1023) or (THAPSDRAFT_40655 and THAPSDRAFT_29144) or (THAPS_29008) | -
DIAMINOPIMEPIM-RXN: diaminopimelate epimerase | L,L-diaminopimelate <=> meso-diaminopimelate | cytosol | - | THAPSDRAFT_36614 | -
DIAMINOPIMDECARB-RXN: meso-2,6-Diaminoheptanedioate carboxy-lyase | meso-diaminopimelate + H+ => L-lysine + CO2 | cytosol | - | THAPSDRAFT_20613 | -
DIHYDRODIPICSYN-RXN: dihydrodipicolinate synthase | pyruvate + L-aspartate 4-semialdehyde => (2S,4S)-4-hydroxy-2,3,4,5-tetrahydrodipicolinate + H2O + H+ | cytosol | - | (THAPSDRAFT_1771 and THAPSDRAFT_32140) or (THAPSDRAFT_24928) | -
RXN-14014 | (2S,4S)-4-hydroxy-2,3,4,5-tetrahydrodipicolinate + NAD(P)H + H+ => (S)-2,3,4,5-tetrahydrodipicolinate + NAD(P)+ + H2O | cytosol | - | THAPSDRAFT_28544 | -